Porphyrin and chlorophyll metabolism in Chlamydia trachomatis Ia/SotonIa3
Subsystem of Path2Models BMID000000142280, a genome-scale metabolic model of Chlamydia trachomatis Ia/SotonIa3. It holds 13 reactions and 20 genes.
The model assigns no subsystems; reactions are grouped by the KEGG pathway of their KEGG reaction, so a group may be only a fragment of its pathway. Arrows are two-way because the pipeline did not curate directions.

1. protoheme ferro-lyase (protoporphyrin-forming) (MNXR55401_i), EC 4.99.1.1
   2 H(+) + heme b <=> Fe(2+) + Protoporphyrin  (intracellular)
   Genes: SOTONIA3_00517 or MetaCyc_GJU4_515_MONOMER

2. protoporphyrinogen-IX:oxygen oxidoreductase (MNXR56673_i), EC 1.3.3.4
   3 hydrogen peroxide + Protoporphyrin <=> protoporphyrinogen(2-) + 3 dioxygen  (intracellular)
   Genes: SOTONIA3_00797 or MetaCyc_GJU4_790_MONOMER

3. Coproporphyrinogen:oxygen oxidoreductase(decarboxylating) (MNXR1272_i), EC 1.3.3.3
   2 H(+) + dioxygen + coproporphyrinogen III(4-) <=> 2 CO(2) + 2 H2O + protoporphyrinogen(2-)  (intracellular)
   Genes: SOTONIA3_00054 or SOTONIA3_00798 or MetaCyc_GJU4_791_MONOMER

4. coproporphyrinogen-III:S-adenosyl-L-methionine oxidoreductase(decarboxylating) (MNXR1273_i), EC 1.3.99.22
   2 CO(2) + 2 5'-deoxyadenosine + protoporphyrinogen(2-) + 2 L-methionine zwitterion <=> 2 S-adenosyl-L-methionine + coproporphyrinogen III(4-)  (intracellular)
   Genes: SOTONIA3_00054 or SOTONIA3_00798 or MetaCyc_GJU4_55_MONOMER

5. Uroporphyrinogen-III carboxy-lyase (MNXR5288_i), EC 4.1.1.37
   4 H(+) + uroporphyrinogen III(8-) <=> 4 CO(2) + coproporphyrinogen III(4-)  (intracellular)
   Genes: SOTONIA3_00799 or MetaCyc_GJU4_792_MONOMER

6. Uroporphyrinogen I carboxy-lyase (MNXR5289_i), EC 4.1.1.37
   4 H(+) + uroporphyrinogen I <=> 4 CO(2) + coproporphyrinogen I  (intracellular)
   Genes: SOTONIA3_00799 or MetaCyc_GJU4_792_MONOMER

7. protoporphyrinogen IX:menaquinone oxidoreductase (MNXR61165_i), EC 1.3.5.3
   Protoporphyrin + 3 Menaquinol <=> protoporphyrinogen(2-) + 3 Menaquinone  (intracellular)
   Genes: SOTONIA3_00797

8. Hydroxymethylbilane hydro-lyase(cyclizing) (MNXR5287_i), EC 4.2.1.75
   H2O + uroporphyrinogen III(8-) <=> preuroporphyrinogen(8-)  (intracellular)
   Genes: SOTONIA3_00459

9. porphobilinogen:(4-[2-carboxyethyl]-3-[carboxymethyl]pyrrol-2-yl)methyltransferase (hydrolysing) (MNXR2980_i), EC 2.5.1.61, 4.2.1.24, 4.3.1.8
   H2O + 4 porphobilinogen(1-) <=> 4 NH4(+) + preuroporphyrinogen(8-)  (intracellular)
   Genes: SOTONIA3_00310

10. 5-aminolevulinate hydro-lyase (adding 5-aminolevulinate and cyclizing; porphobilinogen-forming) (MNXR4380_i), EC 4.2.1.24
   H(+) + 2 H2O + porphobilinogen(1-) <=> 2 5-aminolevulinate  (intracellular)
   Genes: SOTONIA3_00673 or MetaCyc_GJU4_667_MONOMER

11. (S)-4-Amino-5-oxopentanoate 4,5-aminomutase (MNXR2422_i), EC 5.4.3.8
   5-aminolevulinate <=> (S)-4-amino-5-oxopentanoic acid zwitterion  (intracellular)
   Genes: SOTONIA3_00219 or MetaCyc_GJU4_221_MONOMER

12. L-glutamate-semialdehyde: NADP+ oxidoreductase(L-glutamyl-tRNA(Glu)-forming) (MNXR48203_i), EC 1.2.1.70
   H(+) + NADPH + L-glutamyl-tRNA(Glu) <=> (S)-4-amino-5-oxopentanoic acid zwitterion + NADP(+) + tRNA(Glu)  (intracellular)
   Genes: SOTONIA3_00705 or MetaCyc_GJU4_699_MONOMER

13. L-glutamate:tRNA(Glu) ligase (AMP-forming) (MNXR48752_i), EC 6.1.1.17, 6.1.1.24
   ATP + L-glutamate + tRNA(Glu) <=> diphosphate(3-) + AMP + L-glutamyl-tRNA(Glu)  (intracellular)
   Genes: SOTONIA3_00472 or MetaCyc_GJU4_472_MONOMER